Carotenoid biosynthesis in an organism or community that the file does not name
Subsystem of Rmarinus_578_model (steinng/rmarinus), a genome-scale metabolic model of an organism or community that the file does not name. It holds 6 reactions and 2 genes.

1. Geranylgeranyl-diphosphate:geranylgeranyl-diphosphate geranylgeranyltransferase (PHYTES), EC 2.5.1.32
   2 Geranylgeranyl diphosphate → Diphosphate + Prephytoene diphosphate  (cytosol)
   Genes: peg.1621

2. prephytoene diphosphate:geranylgeranyl-diphosphategeranylgeranyltransferase (PHYTES2), EC 2.5.1.32
   Prephytoene diphosphate → Phytoene + Diphosphate  (cytosol)
   Genes: peg.1621

3. Phytoene dehydrogenase (PHYTEDH1), EC 1.14.99.-
   NAD+ + Phytoene → H+ + NADH + Phytofluene  (cytosol)
   Genes: peg.1618

4. Phytofluene dehydrogenase (PHYTFDH1), EC 1.14.99.-
   NAD+ + Phytofluene → H+ + NADH + zeta-Carotene  (cytosol)
   Genes: peg.1618

5. Phytofluene dehydrogenase(2) (PHYTFDH2), EC 1.14.99.-
   NADP+ + Phytofluene → H+ + NADPH + zeta-Carotene  (cytosol)
   Genes: peg.1618

6. Phytoene dehydrogenase(2) (PHYTEDH2), EC 1.14.99.-
   NADP+ + Phytoene → H+ + NADPH + Phytofluene  (cytosol)
   Genes: peg.1618

Genes: peg.1621, peg.1618